One subsystem of Path2Models BMID000000140845, a genome-scale metabolic model of Bartonella henselae (strain ATCC 49882 / Houston 1): 3 reactions and 3 genes.
The model assigns no subsystems; reactions are grouped by the KEGG pathway of their KEGG reaction, so a group may be only a fragment of its pathway. Arrows are two-way because the pipeline did not curate directions.

1. D-Ribulose-5-phosphate 3-epimerase, EC 5.1.3.1
   D-xylulose 5-phosphate(2-) ⇌ D-ribulose 5-phosphate(2-)  (intracellular)
   Genes: BH09680

2. UTP:alpha-D-glucose-1-phosphate uridylyltransferase, EC 2.7.7.9
   H(+) + diphosphate(3-) + UDP-D-glucose(2-) ⇌ H(+) + UTP (3-) + alpha-D-glucose 1-phosphate(2-)  (intracellular)
   Genes: BH01750

3. 2,5-dioxopentanoate:NADP+ 5-oxidoreductase, EC 1.2.1.-, 1.2.1.26, 1.2.1.3
   H2O + NADP(+) + 2,5-dioxopentanoate ⇌ 2 H(+) + 2-oxoglutarate + NADPH  (intracellular)
   Genes: BH03830

Genes: BH09680, BH01750, BH03830

Subsystem: Pentose and glucuronate interconversions